Glycerophospholipid metabolism in Clostridioides difficile 70 100 2010 (part 1 of 2)
Subsystem of AGORA2 Clostridioides difficile 70 100 2010, a genome-scale metabolic model of Clostridioides difficile 70 100 2010, version 2.01. It holds 175 reactions and 52 genes.

1. 1,3-propanediol dehydrogenase, reversible (13PPDHr), EC 1.1.1.202
   3-Hydroxypropanal + H+ + NADH ⇌ Propane-1,3-diol + NAD+  (cytosol)
   Genes: HMPREF9945_RS12205 or HMPREF9945_RS12205

2. anteisoheptadecanoyl-UDP-glucosyltransferase (monoglucosyl) (AIHDUDPMG)
   1,2-Dianteisoheptadecanoyl-sn-glycerol + UDPglucose ⇌ H+ + Monoglucosyl-1,2 dianteisoheptadecanoylglycerol + UDP  (cytosol)
   Genes: HMPREF9945_RS11200

3. anteisoheptadecanoyl-UDP-glucosyltransferase (diglucosyl) (AIHDUPDG)
   Monoglucosyl-1,2 dianteisoheptadecanoylglycerol + UDPglucose ⇌ Diglucosyl-1,2 dianteisoheptadecanoylglycerol + H+ + UDP  (cytosol)
   Genes: HMPREF9945_RS11200

4. 14-methyl-hexa-decanoyl-ACP[acyl-carrier-protein] transferase (AIHPDCOATA), EC 2.3.1.180
   14-methyl-hexa-decanoyl-ACP + CoA ⇌ acyl carrier protein + fa12coa,Anteiso-C17:0 CoA Anteisoheptadecanoyl-CoA  (cytosol)
   Genes: WP_003438101.1 or HMPREF9945_RS07230

5. 2-methylbutanoyl-CoA[acyl-carrier-protein] transferase (2MBCOATA), EC 2.3.1.180
   2-methylbutanoyl-CoA(4-) + acyl carrier protein ⇌ 2-methylbutanoyl-ACP,2-methylbutyryl-ACP + CoA  (cytosol)
   Genes: WP_003438101.1 or HMPREF9945_RS07230

6. 12-methyl-tetra-decanoyl-ACP[acyl-carrier-protein] transferase (AIPDCOATA), EC 2.3.1.180
   12-methyl-tetra-decanoyl-ACP + CoA ⇌ acyl carrier protein + fa4coa,Anteiso-C15:0 CoA Anteisopentadecanoyl-CoA  (cytosol)
   Genes: WP_003438101.1 or HMPREF9945_RS07230

7. 2-methylpropionyl-CoA[acyl-carrier-protein] transferase (IBCOATA), EC 2.3.1.180
   acyl carrier protein + isobutyryl-CoA(4-) ⇌ 2-methylpropionyl-ACP,isobutyryl-ACP + CoA  (cytosol)
   Genes: WP_003438101.1 or HMPREF9945_RS07230

8. 14-methyl-pentadecanoyl-ACP[acyl-carrier-protein] transferase (IHDCOATA), EC 2.3.1.180
   14-methyl-pentadecanoyl-ACP + CoA ⇌ acyl carrier protein + fa6coa,Iso-C16:0 CoA Isohexadecanoyl-CoA  (cytosol)
   Genes: HMPREF9945_RS07230 or WP_003438101.1

9. 15-methyl-hexa-decanoyl-ACP[acyl-carrier-protein] transferase (IHPDCOATA), EC 2.3.1.180
   15-methyl-hexa-decanoyl-ACP + CoA ⇌ acyl carrier protein + fa11coa, Iso-C17:0 CoA Isoheptadecanoyl-CoA  (cytosol)
   Genes: WP_003438101.1 or HMPREF9945_RS07230

10. 13-methyl-tetra-decanoyl-ACP[acyl-carrier-protein] transferase (IPDCOATA), EC 2.3.1.180
   13-methyl-tetra-decanoyl-ACP + CoA ⇌ acyl carrier protein + fa3coa,Iso-C15:0 CoA Isopentadecanoyl-CoA  (cytosol)
   Genes: HMPREF9945_RS07230 or WP_003438101.1

11. 12-methyl-tridecanoyl-ACP[acyl-carrier-protein] transferase (ITDCOATA), EC 2.3.1.180
   12-methyl-tridecanoyl-ACP + CoA ⇌ acyl carrier protein + fa1coa,Iso-C14:0 CoA Isotetradecanoyl-CoA  (cytosol)
   Genes: HMPREF9945_RS07230 or WP_003438101.1

12. 3-methylbutanoyl-CoA[acyl-carrier-protein] transferase (IVCOATA), EC 2.3.1.180
   acyl carrier protein + Isovaleryl-CoA ⇌ 3-methylbutanoyl-ACP,isovaleryl-ACP + CoA  (cytosol)
   Genes: HMPREF9945_RS07230 or WP_003438101.1

13. hexadecanoyl-ACP[acyl-carrier-protein] transferase (PMTCOATA), EC 2.3.1.180
   CoA + Palmitoyl-ACP (n-C16:0ACP) ⇌ acyl carrier protein + Palmitoyl-CoA (n-C16:0CoA)  (cytosol)
   Genes: WP_003438101.1 or HMPREF9945_RS07230

14. stearyl-ACP[acyl-carrier-protein] transferase (STCOATA), EC 2.3.1.180
   CoA + Octadecanoyl-ACP (n-C18:0ACP) ⇌ acyl carrier protein + Stearoyl-CoA (n-C18:0CoA)  (cytosol)
   Genes: HMPREF9945_RS07230 or WP_003438101.1

15. tetradecanoyl-ACP[acyl-carrier-protein] transferase (TDCOATA), EC 2.3.1.180
   CoA + Myristoyl-ACP (n-C14:0ACP) ⇌ acyl carrier protein + Tetradecanoyl-CoA (n-C14:0CoA)  (cytosol)
   Genes: WP_003438101.1 or HMPREF9945_RS07230

16. myristoyl-1-acylglycerol-3-phosphate O-acyltransferase (ACOAAGPAT140), EC 2.3.1.51
   1-tetradecanoyl-sn-glycerol 3-phosphate + Tetradecanoyl-CoA (n-C14:0CoA) → CoA + 1,2-ditetradecanoyl-sn-glycerol 3-phosphate  (cytosol)
   Genes: KNZ77_RS08985 [WP_003439452.1] or HMPREF9945_RS04105 or KNZ77_RS08480 [WP_004454428.1] or HMPREF9945_RS04605

17. CDP-diacylglycerol synthetase (n-C14:0) (DASYN140), EC 2.7.7.41
   CTP + H+ + 1,2-ditetradecanoyl-sn-glycerol 3-phosphate → CDP-1,2-ditetradecanoylglycerol + Diphosphate  (cytosol)
   Genes: HMPREF9945_RS16975 or KNZ77_RS10455 [WP_003434000.1]

18. Phosphatidylglycerol synthase (n-C14:0) (PGSA140), EC 2.7.8.5
   CDP-1,2-ditetradecanoylglycerol + Glycerol 3-phosphate → CMP + H+ + Phosphatidylglycerophosphate (ditetradecanoyl, n-C14:0)  (cytosol)
   Genes: HMPREF9945_RS06465 or pgsA [WP_021370268.1]

19. phosphatidylglycerol phosphate phosphatase (n-C14:0) (PGPP140), EC 3.1.3.27
   H2O + Phosphatidylglycerophosphate (ditetradecanoyl, n-C14:0) → Phosphatidylglycerol (ditetradecanoyl, n-C14:0) + phosphate  (cytosol)
   Genes: HMPREF9945_RS00155

20. myristoyl-cardiolipin synthase (CLPNS140), EC 2.7.8.-
   2 Phosphatidylglycerol (ditetradecanoyl, n-C14:0) ⇌ cardiolipin (tetratetradecanoyl, n-C14:0) + Glycerol  (cytosol)
   Genes: HMPREF9945_RS10970 or HMPREF9945_RS14805

21. palmitoyl-cardiolipin synthase (CLPNS160), EC 2.7.8.-
   2 Phosphatidylglycerol (dihexadecanoyl, n-C16:0) ⇌ cardiolipin (tetrahexadecanoyl, n-C16:0) + Glycerol  (cytosol)
   Genes: HMPREF9945_RS14805 or HMPREF9945_RS10970

22. stearoyl-cardiolipin synthase (CLPNS180), EC 2.7.8.-
   2 Phosphatidylglycerol (dioctadecanoyl, n-C18:0) ⇌ cardiolipin (tetraoctadecanoyl, n-C18:0) + Glycerol  (cytosol)
   Genes: HMPREF9945_RS10970 or HMPREF9945_RS14805

23. anteisopentadecanoyl-cardiolipin synthase (CLPNSAI15), EC 2.7.8.-
   2 Phosphatidylglycerol (12-methyl-tetradecanoyl, anteiso-C15) ⇌ cardiolipin (12-methyl-tetradecanoyl, anteiso-C15) + Glycerol  (cytosol)
   Genes: HMPREF9945_RS10970 or HMPREF9945_RS14805

24. anteisoheptadecanoyl-cardiolipin synthase (CLPNSAI17), EC 2.7.8.-
   2 Phosphatidylglycerol (14-methyl-hexadecanoyl, anteiso-C17) ⇌ cardiolipin (14-methyl-hexadecanoyl, anteiso-C17) + Glycerol  (cytosol)
   Genes: HMPREF9945_RS10970 or HMPREF9945_RS14805

25. isotetradecanoyl-cardiolipin synthase (CLPNSI14), EC 2.7.8.-
   2 Phosphatidylglycerol (12-methyltridecanoyl, iso-C14) ⇌ cardiolipin (12-methyl-tridecanoyl, iso-C14) + Glycerol  (cytosol)
   Genes: HMPREF9945_RS14805 or HMPREF9945_RS10970

26. isopentadecanoyl-cardiolipin synthase (CLPNSI15), EC 2.7.8.-
   2 Phosphatidylglycerol (13-methyltetradecanoyl, iso-C15) ⇌ cardiolipin (13-methyl-tetradecanoyl, iso-C15) + Glycerol  (cytosol)
   Genes: HMPREF9945_RS14805 or HMPREF9945_RS10970

27. isohexadecanoyl-cardiolipin synthase (CLPNSI16), EC 2.7.8.-
   2 Phosphatidylglycerol (14-methylpentadecanoyl, iso-C16) ⇌ cardiolipin (14-methyl-pentadecanoyl, iso-C16) + Glycerol  (cytosol)
   Genes: HMPREF9945_RS14805 or HMPREF9945_RS10970

28. isoheptadecanoyl-cardiolipin synthase (CLPNSI17), EC 2.7.8.-
   2 Phosphatidylglycerol (15-methyl-hexadecanoyl, iso-C17) ⇌ cardiolipin (15-methyl-hexadecanoyl, iso-C17) + Glycerol  (cytosol)
   Genes: HMPREF9945_RS10970 or HMPREF9945_RS14805

29. Glycerol Kinase (GLYK), EC 2.7.1.30
   ATP + Glycerol → ADP + Glycerol 3-phosphate + H+  (cytosol)
   Genes: HMPREF9945_RS06185 or glpK [WP_009893012.1] or WP_003436945.1 or HMPREF9945_RS09915

30. glycerol-3-phosphate acyltransferase (C12:0) (G3PAT120), EC 2.3.1.15
   Dodecanoyl-ACP (n-C12:0ACP) + Glycerol 3-phosphate → 1-acyl-sn-glycerol 3-phosphate(2-) + acyl carrier protein  (cytosol)
   Genes: plsY [WP_003426957.1] or (HMPREF9945_RS07245 and HMPREF9945_RS00450)

31. 1-tetradecanoyl-sn-glycerol 3-phosphate O-acyltransferase (n-C12:0) (AGPAT120), EC 2.3.1.51
   1-acyl-sn-glycerol 3-phosphate(2-) + Dodecanoyl-ACP (n-C12:0ACP) → acyl carrier protein + 1,2-didodecanoyl-sn-glycerol 3-phosphate  (cytosol)
   Genes: HMPREF9945_RS04605 or KNZ77_RS08480 [WP_004454428.1] or HMPREF9945_RS04105 or KNZ77_RS08985 [WP_003439452.1]

32. CDP-diacylglycerol synthetase (n-C12:0) (DASYN120), EC 2.7.7.41
   CTP + H+ + 1,2-didodecanoyl-sn-glycerol 3-phosphate → CDP-1,2-didodecanoylglycerol + Diphosphate  (cytosol)
   Genes: KNZ77_RS10455 [WP_003434000.1] or HMPREF9945_RS16975

33. Phosphatidylglycerol synthase (n-C12:0) (PGSA120), EC 2.7.8.5
   CDP-1,2-didodecanoylglycerol + Glycerol 3-phosphate → CMP + H+ + Phosphatidylglycerophosphate (didodecanoyl, n-C12:0)  (cytosol)
   Genes: HMPREF9945_RS06465 or pgsA [WP_021370268.1]

34. phosphatidylglycerol phosphate phosphatase (n-C14:0) (PGPP120), EC 3.1.3.27
   H2O + Phosphatidylglycerophosphate (didodecanoyl, n-C12:0) → Phosphatidylglycerol (didodecanoyl, n-C12:0) + phosphate  (cytosol)
   Genes: HMPREF9945_RS00155

35. Lysophospholipase L1 (2-acylglycerophosphotidate, n-C12:0) (LPLIPAL1A120), EC 3.1.1.5
   1-acyl-sn-glycerol 3-phosphate(2-) + H2O → laurate + Glycerol 3-phosphate + H+  (cytosol)
   Genes: HMPREF9945_RS05470 or HMPREF9945_RS10575

36. glycerol-3-phosphate acyltransferase (C14:0) (G3PAT140), EC 2.3.1.15
   Glycerol 3-phosphate + Myristoyl-ACP (n-C14:0ACP) → 1-tetradecanoyl-sn-glycerol 3-phosphate + acyl carrier protein  (cytosol)
   Genes: plsY [WP_003426957.1] or (HMPREF9945_RS00450 and HMPREF9945_RS07245)

37. 1-tetradecanoyl-sn-glycerol 3-phosphate O-acyltransferase (n-C14:0) (AGPAT140), EC 2.3.1.51
   1-tetradecanoyl-sn-glycerol 3-phosphate + Myristoyl-ACP (n-C14:0ACP) → acyl carrier protein + 1,2-ditetradecanoyl-sn-glycerol 3-phosphate  (cytosol)
   Genes: KNZ77_RS08480 [WP_004454428.1] or HMPREF9945_RS04105 or KNZ77_RS08985 [WP_003439452.1] or HMPREF9945_RS04605

38. Lysophospholipase L1 (2-acylglycerophosphotidate, n-C14:0) (LPLIPAL1A140), EC 3.1.1.5
   1-tetradecanoyl-sn-glycerol 3-phosphate + H2O → Glycerol 3-phosphate + H+ + tetradecanoate (n-C14:0)  (cytosol)
   Genes: HMPREF9945_RS05470 or HMPREF9945_RS10575

39. glycerol-3-phosphate acyltransferase (C14:1) (G3PAT141), EC 2.3.1.15
   Glycerol 3-phosphate + cis-tetradec-7-enoyl-[acyl-carrier protein] (n-C14:1) → 1-tetradec-7-enoyl-sn-glycerol 3-phosphate + acyl carrier protein  (cytosol)
   Genes: plsY [WP_003426957.1] or (HMPREF9945_RS07245 and HMPREF9945_RS00450)

40. 1-tetradec-7-enoyl-sn-glycerol 3-phosphate O-acyltransferase (n-C14:1) (AGPAT141), EC 2.3.1.51
   1-tetradec-7-enoyl-sn-glycerol 3-phosphate + cis-tetradec-7-enoyl-[acyl-carrier protein] (n-C14:1) → acyl carrier protein + 1,2-ditetradec-7-enoyl-sn-glycerol 3-phosphate  (cytosol)
   Genes: HMPREF9945_RS04605 or HMPREF9945_RS04105 or KNZ77_RS08480 [WP_004454428.1] or KNZ77_RS08985 [WP_003439452.1]

41. CDP-diacylglycerol synthetase (n-C14:1) (DASYN141), EC 2.7.7.41
   CTP + H+ + 1,2-ditetradec-7-enoyl-sn-glycerol 3-phosphate → CDP-1,2-ditetradec-7-enoylglycerol + Diphosphate  (cytosol)
   Genes: KNZ77_RS10455 [WP_003434000.1] or HMPREF9945_RS16975

42. Phosphatidylglycerol synthase (n-C14:1) (PGSA141), EC 2.7.8.5
   CDP-1,2-ditetradec-7-enoylglycerol + Glycerol 3-phosphate → CMP + H+ + Phosphatidylglycerophosphate (ditetradec-7-enoyl, n-C14:1)  (cytosol)
   Genes: pgsA [WP_021370268.1] or HMPREF9945_RS06465

43. phosphatidylglycerol phosphate phosphatase (n-C14:1) (PGPP141), EC 3.1.3.27
   H2O + Phosphatidylglycerophosphate (ditetradec-7-enoyl, n-C14:1) → Phosphatidylglycerol (ditetradec-7-enoyl, n-C14:1) + phosphate  (cytosol)
   Genes: HMPREF9945_RS00155

44. Lysophospholipase L1 (2-acylglycerophosphotidate, n-C14:1) (LPLIPAL1A141), EC 3.1.1.5
   1-tetradec-7-enoyl-sn-glycerol 3-phosphate + H2O → Glycerol 3-phosphate + H+ + tetradecenoate (n-C14:1)  (cytosol)
   Genes: HMPREF9945_RS05470 or HMPREF9945_RS10575

45. glycerol-3-phosphate acyltransferase (C16:0) (G3PAT160), EC 2.3.1.15
   Glycerol 3-phosphate + Palmitoyl-ACP (n-C16:0ACP) → 1-hexadecanoyl-sn-glycerol 3-phosphate + acyl carrier protein  (cytosol)
   Genes: plsY [WP_003426957.1] or (HMPREF9945_RS07245 and HMPREF9945_RS00450)

46. palmitoyl-1-acylglycerol-3-phosphate O-acyltransferase (ACOAAGPAT160), EC 2.3.1.51
   1-hexadecanoyl-sn-glycerol 3-phosphate + Palmitoyl-CoA (n-C16:0CoA) → CoA + 1,2-dihexadecanoyl-sn-glycerol 3-phosphate  (cytosol)
   Genes: HMPREF9945_RS04605 or KNZ77_RS08480 [WP_004454428.1] or HMPREF9945_RS04105 or KNZ77_RS08985 [WP_003439452.1]

47. CDP-diacylglycerol synthetase (n-C16:0) (DASYN160), EC 2.7.7.41
   CTP + H+ + 1,2-dihexadecanoyl-sn-glycerol 3-phosphate → CDP-1,2-dihexadecanoylglycerol + Diphosphate  (cytosol)
   Genes: KNZ77_RS10455 [WP_003434000.1] or HMPREF9945_RS16975

48. Phosphatidylglycerol synthase (n-C16:0) (PGSA160), EC 2.7.8.5
   CDP-1,2-dihexadecanoylglycerol + Glycerol 3-phosphate → CMP + H+ + Phosphatidylglycerophosphate (dihexadecanoyl, n-C16:0)  (cytosol)
   Genes: HMPREF9945_RS06465 or pgsA [WP_021370268.1]

49. phosphatidylglycerol phosphate phosphatase (n-C16:0) (PGPP160), EC 3.1.3.27
   H2O + Phosphatidylglycerophosphate (dihexadecanoyl, n-C16:0) → Phosphatidylglycerol (dihexadecanoyl, n-C16:0) + phosphate  (cytosol)
   Genes: HMPREF9945_RS00155

50. 1-hexadecanoyl-sn-glycerol 3-phosphate O-acyltransferase (n-C16:0) (AGPAT160), EC 2.3.1.51
   1-hexadecanoyl-sn-glycerol 3-phosphate + Palmitoyl-ACP (n-C16:0ACP) → acyl carrier protein + 1,2-dihexadecanoyl-sn-glycerol 3-phosphate  (cytosol)
   Genes: HMPREF9945_RS04105 or KNZ77_RS08480 [WP_004454428.1] or KNZ77_RS08985 [WP_003439452.1] or HMPREF9945_RS04605

51. Lysophospholipase L1 (2-acylglycerophosphotidate, n-C16:0) (LPLIPAL1A160), EC 3.1.1.5
   1-hexadecanoyl-sn-glycerol 3-phosphate + H2O → Glycerol 3-phosphate + H+ + Hexadecanoate (n-C16:0)  (cytosol)
   Genes: HMPREF9945_RS05470 or HMPREF9945_RS10575

52. glycerol-3-phosphate acyltransferase (C16:1) (G3PAT161), EC 2.3.1.15
   Glycerol 3-phosphate + cis-hexadec-9-enoyl-[acyl-carrier protein] (n-C16:1) → 1-hexadec-9-enoyl-sn-glycerol 3-phosphate + acyl carrier protein  (cytosol)
   Genes: plsY [WP_003426957.1] or (HMPREF9945_RS00450 and HMPREF9945_RS07245)

53. 1-hexadec-7-enoyl-sn-glycerol 3-phosphate O-acyltransferase (n-C16:1) (AGPAT161), EC 2.3.1.51
   1-hexadec-9-enoyl-sn-glycerol 3-phosphate + cis-hexadec-9-enoyl-[acyl-carrier protein] (n-C16:1) → acyl carrier protein + 1,2-dihexadec-9-enoyl-sn-glycerol 3-phosphate  (cytosol)
   Genes: HMPREF9945_RS04605 or KNZ77_RS08985 [WP_003439452.1] or HMPREF9945_RS04105 or KNZ77_RS08480 [WP_004454428.1]

54. CDP-diacylglycerol synthetase (n-C16:1) (DASYN161), EC 2.7.7.41
   CTP + H+ + 1,2-dihexadec-9-enoyl-sn-glycerol 3-phosphate → CDP-1,2-dihexadec-9-enoylglycerol + Diphosphate  (cytosol)
   Genes: HMPREF9945_RS16975 or KNZ77_RS10455 [WP_003434000.1]

55. Phosphatidylglycerol synthase (n-C16:1) (PGSA161), EC 2.7.8.5
   CDP-1,2-dihexadec-9-enoylglycerol + Glycerol 3-phosphate → CMP + H+ + Phosphatidylglycerophosphate (dihexadec-9-enoyl, n-C16:1)  (cytosol)
   Genes: pgsA [WP_021370268.1] or HMPREF9945_RS06465

56. phosphatidylglycerol phosphate phosphatase (n-C16:1) (PGPP161), EC 3.1.3.27
   H2O + Phosphatidylglycerophosphate (dihexadec-9-enoyl, n-C16:1) → Phosphatidylglycerol (dihexadec-9-enoyl, n-C16:1) + phosphate  (cytosol)
   Genes: HMPREF9945_RS00155

57. Lysophospholipase L1 (2-acylglycerophosphotidate, n-C16:1) (LPLIPAL1A161), EC 3.1.1.5
   1-hexadec-9-enoyl-sn-glycerol 3-phosphate + H2O → Glycerol 3-phosphate + H+ + Hexadecenoate (n-C16:1)  (cytosol)
   Genes: HMPREF9945_RS05470 or HMPREF9945_RS10575

58. glycerol-3-phosphate acyltransferase (C18:0) (G3PAT180), EC 2.3.1.15
   Glycerol 3-phosphate + Octadecanoyl-ACP (n-C18:0ACP) → 1-octadecanoyl-sn-glycerol 3-phosphate + acyl carrier protein  (cytosol)
   Genes: plsY [WP_003426957.1] or (HMPREF9945_RS00450 and HMPREF9945_RS07245)

59. stearoyl-1-acylglycerol-3-phosphate O-acyltransferase (ACOAAGPAT180), EC 2.3.1.51
   1-octadecanoyl-sn-glycerol 3-phosphate + Stearoyl-CoA (n-C18:0CoA) → CoA + 1,2-dioctadecanoyl-sn-glycerol 3-phosphate  (cytosol)
   Genes: HMPREF9945_RS04605 or KNZ77_RS08985 [WP_003439452.1] or HMPREF9945_RS04105 or KNZ77_RS08480 [WP_004454428.1]

60. CDP-diacylglycerol synthetase (n-C18:0) (DASYN180), EC 2.7.7.41
   CTP + H+ + 1,2-dioctadecanoyl-sn-glycerol 3-phosphate → CDP-1,2-dioctadecanoylglycerol + Diphosphate  (cytosol)
   Genes: KNZ77_RS10455 [WP_003434000.1] or HMPREF9945_RS16975

61. Phosphatidylglycerol synthase (n-C18:0) (PGSA180), EC 2.7.8.5
   CDP-1,2-dioctadecanoylglycerol + Glycerol 3-phosphate → CMP + H+ + Phosphatidylglycerophosphate (dioctadecanoyl, n-C18:0)  (cytosol)
   Genes: HMPREF9945_RS06465 or pgsA [WP_021370268.1]

62. phosphatidylglycerol phosphate phosphatase (n-C18:0) (PGPP180), EC 3.1.3.27
   H2O + Phosphatidylglycerophosphate (dioctadecanoyl, n-C18:0) → Phosphatidylglycerol (dioctadecanoyl, n-C18:0) + phosphate  (cytosol)
   Genes: HMPREF9945_RS00155

63. Phosphatidylserine syntase (n-C18:0) (PSSA180), EC 2.7.8.8
   CDP-1,2-dioctadecanoylglycerol + L-serine → CMP + H+ + phosphatidylserine (dioctadecanoyl, n-C18:0)  (cytosol)

64. Phosphatidylserine decarboxylase (n-C18:0) (PSD180), EC 4.1.1.65
   H+ + phosphatidylserine (dioctadecanoyl, n-C18:0) → CO2 + phosphatidylethanolamine (dioctadecanoyl, n-C18:0)  (cytosol)

65. 1-octadecanoyl-sn-glycerol 3-phosphate O-acyltransferase (n-C18:0) (AGPAT180), EC 2.3.1.51
   1-octadecanoyl-sn-glycerol 3-phosphate + Octadecanoyl-ACP (n-C18:0ACP) → acyl carrier protein + 1,2-dioctadecanoyl-sn-glycerol 3-phosphate  (cytosol)
   Genes: HMPREF9945_RS04605 or KNZ77_RS08985 [WP_003439452.1] or KNZ77_RS08480 [WP_004454428.1] or HMPREF9945_RS04105

66. Lysophospholipase L1 (2-acylglycerophosphotidate, n-C18:0) (LPLIPAL1A180), EC 3.1.1.5
   1-octadecanoyl-sn-glycerol 3-phosphate + H2O → Glycerol 3-phosphate + H+ + octadecanoate (n-C18:0)  (cytosol)
   Genes: HMPREF9945_RS05470 or HMPREF9945_RS10575

67. glycerol-3-phosphate acyltransferase (C18:1) (G3PAT181), EC 2.3.1.15
   Glycerol 3-phosphate + cis-octadec-11-enoyl-[acyl-carrier protein] (n-C18:1) → 1-octadec-11-enoyl-sn-glycerol 3-phosphate + acyl carrier protein  (cytosol)
   Genes: plsY [WP_003426957.1] or (HMPREF9945_RS07245 and HMPREF9945_RS00450)

68. 1-octadec-7-enoyl-sn-glycerol 3-phosphate O-acyltransferase (n-C18:1) (AGPAT181), EC 2.3.1.51
   1-octadec-11-enoyl-sn-glycerol 3-phosphate + cis-octadec-11-enoyl-[acyl-carrier protein] (n-C18:1) → acyl carrier protein + 1,2-dioctadec-11-enoyl-sn-glycerol 3-phosphate  (cytosol)
   Genes: HMPREF9945_RS04605 or KNZ77_RS08985 [WP_003439452.1] or KNZ77_RS08480 [WP_004454428.1] or HMPREF9945_RS04105

69. CDP-diacylglycerol synthetase (n-C18:1) (DASYN181), EC 2.7.7.41
   CTP + H+ + 1,2-dioctadec-11-enoyl-sn-glycerol 3-phosphate → CDP-1,2-dioctadec-11-enoylglycerol + Diphosphate  (cytosol)
   Genes: HMPREF9945_RS16975 or KNZ77_RS10455 [WP_003434000.1]

70. Phosphatidylglycerol synthase (n-C18:1) (PGSA181), EC 2.7.8.5
   CDP-1,2-dioctadec-11-enoylglycerol + Glycerol 3-phosphate → CMP + H+ + Phosphatidylglycerophosphate (dioctadec-11-enoyl, n-C18:1)  (cytosol)
   Genes: HMPREF9945_RS06465 or pgsA [WP_021370268.1]

71. phosphatidylglycerol phosphate phosphatase (n-C18:1) (PGPP181), EC 3.1.3.27
   H2O + Phosphatidylglycerophosphate (dioctadec-11-enoyl, n-C18:1) → Phosphatidylglycerol (dioctadec-11-enoyl, n-C18:1) + phosphate  (cytosol)
   Genes: HMPREF9945_RS00155

72. Lysophospholipase L1 (2-acylglycerophosphotidate, n-C18:1) (LPLIPAL1A181), EC 3.1.1.5
   1-octadec-11-enoyl-sn-glycerol 3-phosphate + H2O → Glycerol 3-phosphate + H+ + octadecenoate (n-C18:1)  (cytosol)
   Genes: HMPREF9945_RS05470 or HMPREF9945_RS10575

73. anteisopentadecanoyl-glycerol-3-phosphate O-acyltransferase (G3PATAI15), EC 2.3.1.15
   fa4coa,Anteiso-C15:0 CoA Anteisopentadecanoyl-CoA + Glycerol 3-phosphate + H+ → 1-anteisopentadecanoyl-sn-glycerol 3-phosphate (12-methyl-tetradecanoyl, anteiso-C15) + CoA  (cytosol)
   Genes: plsY [WP_003426957.1] or (HMPREF9945_RS07245 and HMPREF9945_RS00450)

74. anteisopentadecanoyl-1-acylglycerol-3-phosphate O-acyltransferase (ACOAAGPATAI15), EC 2.3.1.51
   1-anteisopentadecanoyl-sn-glycerol 3-phosphate (12-methyl-tetradecanoyl, anteiso-C15) + fa4coa,Anteiso-C15:0 CoA Anteisopentadecanoyl-CoA → CoA + H+ + 1,2-dianteisopentadecanoyl-sn-glycerol 3-phosphate (12-methyl-tetradecanoyl, anteiso-C15)  (cytosol)
   Genes: HMPREF9945_RS04605 or KNZ77_RS08985 [WP_003439452.1] or HMPREF9945_RS04105 or KNZ77_RS08480 [WP_004454428.1]

75. anteisopentadecanoyl-phosphatidate cytidylyltransferase (DASYNAI15), EC 2.7.7.41
   CTP + H+ + 1,2-dianteisopentadecanoyl-sn-glycerol 3-phosphate (12-methyl-tetradecanoyl, anteiso-C15) → CDP-1,2-dianteisopentadecanoylglycerol (12-methyl-tetradecanoyl, anteiso-C15) + Diphosphate  (cytosol)
   Genes: HMPREF9945_RS16975 or KNZ77_RS10455 [WP_003434000.1]

76. anteisopentadecanoyl-CDPdiacylglycerolsn-glycerol-3-phosphate 3-phosphatidyltransferase (PGSAAI15), EC 2.7.8.5
   CDP-1,2-dianteisopentadecanoylglycerol (12-methyl-tetradecanoyl, anteiso-C15) + Glycerol 3-phosphate → CMP + H+ + Phosphatidylglycerophosphate (12-methyl-tetradecanoyl, anteiso-C15)  (cytosol)
   Genes: HMPREF9945_RS06465 or pgsA [WP_021370268.1]

77. anteisopentadecanoyl-Phosphatidylglycerophosphate phosphohydrolase (PGPPAI15), EC 3.1.3.27
   H2O + Phosphatidylglycerophosphate (12-methyl-tetradecanoyl, anteiso-C15) → Phosphatidylglycerol (12-methyl-tetradecanoyl, anteiso-C15) + phosphate  (cytosol)
   Genes: HMPREF9945_RS00155

78. anteisoheptadecanoyl-glycerol-3-phosphate O-acyltransferase (G3PATAI17), EC 2.3.1.15
   fa12coa,Anteiso-C17:0 CoA Anteisoheptadecanoyl-CoA + Glycerol 3-phosphate → 1-anteisoheptadecanoyl-sn-glycerol 3-phosphate (14-methyl-hexadecanoyl, anteiso-C17) + CoA  (cytosol)
   Genes: plsY [WP_003426957.1] or (HMPREF9945_RS00450 and HMPREF9945_RS07245)

79. anteisoheptadecanoyl-1-acylglycerol-3-phosphate O-acyltransferase (ACOAAGPATAI17), EC 2.3.1.51
   1-anteisoheptadecanoyl-sn-glycerol 3-phosphate (14-methyl-hexadecanoyl, anteiso-C17) + fa12coa,Anteiso-C17:0 CoA Anteisoheptadecanoyl-CoA → CoA + 1,2-dianteisoheptadecanoyl-sn-glycerol 3-phosphate (14-methyl-hexadecanoyl, anteiso-C17)  (cytosol)
   Genes: HMPREF9945_RS04605 or HMPREF9945_RS04105 or KNZ77_RS08480 [WP_004454428.1] or KNZ77_RS08985 [WP_003439452.1]

80. anteisoheptadecanoyl-phosphatidate cytidylyltransferase (DASYNAI17), EC 2.7.7.41
   CTP + H+ + 1,2-dianteisoheptadecanoyl-sn-glycerol 3-phosphate (14-methyl-hexadecanoyl, anteiso-C17) → CDP-1,2-dianteisoheptadecanoylglycerol (14-methyl-hexadecanoyl, anteiso-C17) + Diphosphate  (cytosol)
   Genes: KNZ77_RS10455 [WP_003434000.1] or HMPREF9945_RS16975

81. anteisoheptadecanoyl-CDPdiacylglycerolsn-glycerol-3-phosphate 3-phosphatidyltransferase (PGSAAI17), EC 2.7.8.5
   CDP-1,2-dianteisoheptadecanoylglycerol (14-methyl-hexadecanoyl, anteiso-C17) + Glycerol 3-phosphate → CMP + H+ + Phosphatidylglycerophosphate (14-methyl-hexadecanoyl, anteiso-C17)  (cytosol)
   Genes: pgsA [WP_021370268.1] or HMPREF9945_RS06465

82. anteisoheptadecanoyl-Phosphatidylglycerophosphate phosphohydrolase (PGPPAI17), EC 3.1.3.27
   H2O + Phosphatidylglycerophosphate (14-methyl-hexadecanoyl, anteiso-C17) → Phosphatidylglycerol (14-methyl-hexadecanoyl, anteiso-C17) + phosphate  (cytosol)
   Genes: HMPREF9945_RS00155

83. anteisoheptadecanoyl-CDPdiacylglycerol-serine O-phosphatidyltransferase (PSSAAI17), EC 2.7.8.8
   CDP-1,2-dianteisoheptadecanoylglycerol (14-methyl-hexadecanoyl, anteiso-C17) + L-serine → CMP + H+ + Phosphatidylserine (14-methyl-hexadecanoyl, anteiso-C17)  (cytosol)

84. anteisoheptadecanoyl-phosphatidylserine decarboxylase (PSDAI17), EC 4.1.1.65
   H+ + Phosphatidylserine (14-methyl-hexadecanoyl, anteiso-C17) → CO2 + Phosphatidylethanolamine (14-methyl-hexadecanoyl, anteiso-C17)  (cytosol)

85. isotetradecanoyl-glycerol-3-phosphate O-acyltransferase (G3PATI14), EC 2.3.1.15
   Glycerol 3-phosphate + H+ + fa1coa,Iso-C14:0 CoA Isotetradecanoyl-CoA → 1-isotetradecanoyl-sn-glycerol 3-phosphate (12-methyl-tridecanoyl, iso-C14) + CoA  (cytosol)
   Genes: plsY [WP_003426957.1] or (HMPREF9945_RS00450 and HMPREF9945_RS07245)

86. isotetradecanoyl-1-acylglycerol-3-phosphate O-acyltransferase (ACOAAGPATI14), EC 2.3.1.51
   1-isotetradecanoyl-sn-glycerol 3-phosphate (12-methyl-tridecanoyl, iso-C14) + fa1coa,Iso-C14:0 CoA Isotetradecanoyl-CoA → CoA + H+ + 1,2-diisotetradecanoyl-sn-glycerol 3-phosphate (12-methyl-tridecanoyl, iso-C14)  (cytosol)
   Genes: KNZ77_RS08985 [WP_003439452.1] or HMPREF9945_RS04105 or KNZ77_RS08480 [WP_004454428.1] or HMPREF9945_RS04605

87. isotetradecanoyl-phosphatidate cytidylyltransferase (DASYNI14), EC 2.7.7.41
   CTP + H+ + 1,2-diisotetradecanoyl-sn-glycerol 3-phosphate (12-methyl-tridecanoyl, iso-C14) → CDP-1,2-diisotetradecanoylglycerol (12-methyl-tridecanoyl, iso-C14) + Diphosphate  (cytosol)
   Genes: KNZ77_RS10455 [WP_003434000.1] or HMPREF9945_RS16975